Path2Models BMID000000141067: Cyanoamino acid metabolism
Organism: Actinoplanes missouriensis (strain ATCC 14538 / DSM 43046 / CBS 188.64 / JCM 3121 / NCIMB 12654 / NBRC 102363 / 431)
10 reactions and 18 genes.
The model assigns no subsystems; reactions are grouped by the KEGG pathway of their KEGG reaction, so a group may be only a fragment of its pathway. Arrows are two-way because the pipeline did not curate directions.

- (6R)-5,10-methylenetetrahydrofolate + H2O + glycine <-> L-serine + (6S)-5,6,7,8-tetrahydrofolate in the intracellular. 5,10-Methylenetetrahydrofolate:glycine hydroxymethyltransferase (EC 2.1.2.1), encoded by AMIS_4650 or AMIS_72010 or AMIS_13920 or AMIS_46740. KEGG R00945.
- H2O + gamma-Glutamyl-beta-cyanoalanine <-> H(+) + 3-cyano-L-alaninate + L-glutamate in the intracellular. (5-Glutamyl)-peptide:amino-acid 5-glutamyltransferase (EC 2.3.2.2), encoded by AMIS_5530 or AMIS_64070. KEGG R03970.
- H2O + gamma-glutamyl-beta-aminopropiononitrile <-> β-aminopropionitrile + L-glutamate in the intracellular. gamma-Glutamyl-beta-aminopropiononitrile amidohydrolase (EC 2.3.2.2), encoded by AMIS_5530 or AMIS_64070. KEGG R03971.
- H2O + linamarin <-> beta-D-glucose + 2-hydroxy-2-methylpropanenitrile in the intracellular. RXN-5341.c (EC 3.2.1.21), encoded by AMIS_11780 or AMIS_14540 or AMIS_17150 or AMIS_29470 or AMIS_35960 or AMIS_37250 or AMIS_37740 or AMIS_61630 or AMIS_76620 or AMIS_9980. KEGG R10040.
- beta-D-glucose + (2R)-2-hydroxy-2-methylbutanenitrile <-> lotaustralin + H2O in the intracellular. RXN-9674.c (EC 3.2.1.21), encoded by AMIS_11780 or AMIS_14540 or AMIS_17150 or AMIS_29470 or AMIS_35960 or AMIS_37250 or AMIS_37740 or AMIS_61630 or AMIS_76620 or AMIS_9980. KEGG R10039.
- H2O + dhurrin <-> beta-D-glucose + (S)-4-hydroxymandelonitrile in the intracellular. RXN-9588.c (EC 3.2.1.-, 3.2.1.21), encoded by AMIS_11780 or AMIS_14540 or AMIS_17150 or AMIS_29470 or AMIS_35960 or AMIS_37250 or AMIS_37740 or AMIS_61630 or AMIS_76620 or AMIS_9980. KEGG R10035.
- H2O + (R)-amygdalin <-> (R)-prunasin + D-glucopyranose in the intracellular. amygdalin beta-glucosidase (EC 3.2.1.117, 3.2.1.21), encoded by AMIS_11780 or AMIS_14540 or AMIS_17150 or AMIS_29470 or AMIS_35960 or AMIS_37250 or AMIS_37740 or AMIS_61630 or AMIS_76620 or AMIS_9980. KEGG R02985.
- H2O + (R)-prunasin <-> mandelonitrile + D-glucopyranose in the intracellular. (R)-Prunasin beta-D-glucohydrolase (EC 3.2.1.118, 3.2.1.21), encoded by AMIS_11780 or AMIS_14540 or AMIS_17150 or AMIS_29470 or AMIS_35960 or AMIS_37250 or AMIS_37740 or AMIS_61630 or AMIS_76620 or AMIS_9980. KEGG R02558.
- H(+) + diphosphate(3-) + AMP + L-asparagine zwitterion <-> NH4(+) + ATP + L-aspartate(1-) in the intracellular. L-aspartate:ammonia ligase (AMP-forming) (EC 6.3.1.1, 6.3.5.4), encoded by AMIS_51720 or AMIS_65970. KEGG R00483.
- NH4(+) + L-aspartate(1-) <-> L-asparagine zwitterion + H2O in the intracellular. L-Asparagine amidohydrolase (EC 3.5.1.1, 3.5.1.38, 3.5.5.4), encoded by AMIS_51720 or AMIS_65970. KEGG R00485.